Biosynthesis of nucleotide sugars - Pantoea dispersa
KEGG pathway pdip01250
Organism: Pantoea dispersa (Prokaryotes > Bacteria > Enterobacteria > Pantoea)
The steps and any description are KEGG's general ones. This genome's genes are matched to them by orthology.
Only part of this genome's gene assignments is listed here.
Class: Pathway map

UDP-MurNAc biosynthesis, Fru-6P => UDP-MurNAc (module M00995, complete in this genome)
1) D-Fructose 6-phosphate => D-Glucosamine 6-phosphate. L-Glutamine + D-Fructose 6-phosphate <=> L-Glutamate + D-Glucosamine 6-phosphate (R00768, EC 2.6.1.16). Catalysed by glutamine---fructose-6-phosphate transaminase (isomerizing): glmS (KFZ74_20040).
2) D-Glucosamine 6-phosphate => alpha-D-Glucosamine 1-phosphate. alpha-D-Glucosamine 1-phosphate <=> D-Glucosamine 6-phosphate (R02060, EC 5.4.2.10). Catalysed by phosphoglucosamine mutase: glmM (KFZ74_17280).
3) alpha-D-Glucosamine 1-phosphate => N-Acetyl-alpha-D-glucosamine 1-phosphate. Acetyl-CoA + alpha-D-Glucosamine 1-phosphate <=> CoA + N-Acetyl-alpha-D-glucosamine 1-phosphate (R05332, EC 2.3.1.157). Catalysed by bifunctional UDP-N-acetylglucosamine pyrophosphorylase / glucosamine-1-phosphate N-acetyltransferase: glmU (KFZ74_20035).
4) N-Acetyl-alpha-D-glucosamine 1-phosphate => UDP-N-acetyl-alpha-D-glucosamine. UTP + N-Acetyl-alpha-D-glucosamine 1-phosphate <=> Diphosphate + UDP-N-acetyl-alpha-D-glucosamine (R00416, EC 2.7.7.23). Catalysed by bifunctional UDP-N-acetylglucosamine pyrophosphorylase / glucosamine-1-phosphate N-acetyltransferase: glmU.
5) UDP-N-acetyl-alpha-D-glucosamine => UDP-N-acetyl-3-(1-carboxyvinyl)-D-glucosamine. Phosphoenolpyruvate + UDP-N-acetyl-alpha-D-glucosamine <=> UDP-N-acetyl-3-(1-carboxyvinyl)-D-glucosamine + Orthophosphate (R00660, EC 2.5.1.7). Catalysed by UDP-N-acetylglucosamine 1-carboxyvinyltransferase: murA (KFZ74_17415).
6) UDP-N-acetyl-3-(1-carboxyvinyl)-D-glucosamine => UDP-N-acetylmuramate. UDP-N-acetylmuramate + NAD+ <=> UDP-N-acetyl-3-(1-carboxyvinyl)-D-glucosamine + NADH + H+ (R03191, EC 1.3.1.98). Catalysed by UDP-N-acetylmuramate dehydrogenase: murB (KFZ74_18560). Alternatively: UDP-N-acetylmuramate + NADP+ <=> UDP-N-acetyl-3-(1-carboxyvinyl)-D-glucosamine + NADPH + H+ (R03192, EC 1.3.1.98). Catalysed by UDP-N-acetylmuramate dehydrogenase: murB.

ADP-LDmanHep biosynthesis, sedoheptulose-7P => ADP-LDmanHep (module M00064, complete in this genome)
1) Sedoheptulose 7-phosphate <=> D-glycero-beta-D-manno-Heptose 7-phosphate (R05645, EC 5.3.1.28). Catalysed by D-sedoheptulose 7-phosphate isomerase: lpcA (KFZ74_15850).
2) D-glycero-beta-D-manno-Heptose 7-phosphate => D-glycero-beta-D-manno-Heptose 1,7-bisphosphate. ATP + D-glycero-beta-D-manno-Heptose 7-phosphate <=> ADP + D-glycero-beta-D-manno-Heptose 1,7-bisphosphate (R05646, EC 2.7.1.167). Catalysed by D-beta-D-heptose 7-phosphate kinase / D-beta-D-heptose 1-phosphate adenosyltransferase: hldE (KFZ74_02760).
3) D-glycero-beta-D-manno-Heptose 1,7-bisphosphate => D-glycero-beta-D-manno-Heptose 1-phosphate. D-glycero-beta-D-manno-Heptose 1,7-bisphosphate + H2O <=> D-glycero-beta-D-manno-Heptose 1-phosphate + Orthophosphate (R05647, EC 3.1.3.82). Catalysed by D-glycero-D-manno-heptose 1,7-bisphosphate phosphatase: gmhB (KFZ74_16040).
4) D-glycero-beta-D-manno-Heptose 1-phosphate => ADP-D-glycero-beta-D-manno-heptose. ATP + D-glycero-beta-D-manno-Heptose 1-phosphate <=> Diphosphate + ADP-D-glycero-beta-D-manno-heptose (R05644, EC 2.7.7.70). Catalysed by D-beta-D-heptose 7-phosphate kinase / D-beta-D-heptose 1-phosphate adenosyltransferase: hldE.
5) ADP-D-glycero-beta-D-manno-heptose <=> ADP-L-glycero-beta-D-manno-heptose (R05176, EC 5.1.3.20). Catalysed by ADP-L-glycero-D-manno-heptose 6-epimerase: rfaD (KFZ74_19315).

CMP-KDO biosynthesis, ribulose-5P => CMP-KDO (module M00063, complete in this genome)
1) D-Ribulose 5-phosphate => D-Arabinose 5-phosphate. D-Arabinose 5-phosphate <=> D-Ribulose 5-phosphate (R01530, EC 5.3.1.13). Catalysed by arabinose-5-phosphate isomerase: kdsD (KFZ74_17455).
2) D-Arabinose 5-phosphate => 3-Deoxy-D-manno-octulosonate 8-phosphate. 3-Deoxy-D-manno-octulosonate 8-phosphate + Orthophosphate <=> Phosphoenolpyruvate + D-Arabinose 5-phosphate + H2O (R03254, EC 2.5.1.55). Catalysed by 2-dehydro-3-deoxyphosphooctonate aldolase (KDO 8-P synthase): kdsA (KFZ74_08855).
3) 3-Deoxy-D-manno-octulosonate 8-phosphate => 3-Deoxy-D-manno-octulosonate. 3-Deoxy-D-manno-octulosonate 8-phosphate + H2O <=> 3-Deoxy-D-manno-octulosonate + Orthophosphate (R03350, EC 3.1.3.45). Catalysed by 3-deoxy-D-manno-octulosonate 8-phosphate phosphatase (KDO 8-P phosphatase): kdsC (KFZ74_17460).
4) 3-Deoxy-D-manno-octulosonate => CMP-3-deoxy-D-manno-octulosonate. CTP + 3-Deoxy-D-manno-octulosonate <=> Diphosphate + CMP-3-deoxy-D-manno-octulosonate (R03351, EC 2.7.7.38). Catalysed by 3-deoxy-manno-octulosonate cytidylyltransferase (CMP-KDO synthetase): kdsB (KFZ74_13140).

dTDP-L-Rha biosynthesis, Glc-1P => dTDP-L-Rha (module M00793, complete in this genome)
1) D-Glucose 1-phosphate => dTDP-glucose. dTTP + D-Glucose 1-phosphate <=> Diphosphate + dTDP-glucose (R02328, EC 2.7.7.24). Catalysed by glucose-1-phosphate thymidylyltransferase: rfbA (KFZ74_08405), rfbA (KFZ74_18880).
2) dTDP-glucose => dTDP-4-oxo-6-deoxy-D-glucose. dTDP-glucose <=> dTDP-4-oxo-6-deoxy-D-glucose + H2O (R06513, EC 4.2.1.46). Catalysed by dTDP-glucose 4,6-dehydratase: rfbB (KFZ74_18885).
3) dTDP-4-oxo-6-deoxy-D-glucose <=> dTDP-4-dehydro-beta-L-rhamnose (R06514, EC 5.1.3.13). Catalysed by dTDP-4-dehydrorhamnose 3,5-epimerase: rfbC (KFZ74_08400).
4) dTDP-4-dehydro-beta-L-rhamnose => dTDP-L-rhamnose. dTDP-L-rhamnose + NADP+ <=> dTDP-4-dehydro-beta-L-rhamnose + NADPH + H+ (R02777, EC 1.1.1.133). Catalysed by dTDP-4-dehydrorhamnose reductase: rfbD (KFZ74_08395).

UDP-Glc biosynthesis, Glc => UDP-Glc (module M00549, complete in this genome)
1) alpha-D-Glucose => alpha-D-Glucose 6-phosphate. ATP + alpha-D-Glucose <=> ADP + alpha-D-Glucose 6-phosphate (R01786, EC 2.7.1.2). Catalysed by glucokinase: glk (KFZ74_05935).
2) alpha-D-Glucose 6-phosphate => D-Glucose 1-phosphate. D-Glucose 1-phosphate <=> alpha-D-Glucose 6-phosphate (R00959, EC 5.4.2.2). Catalysed by phosphoglucomutase: pgm (KFZ74_14250).
3) D-Glucose 1-phosphate => UDP-glucose. UTP + D-Glucose 1-phosphate <=> Diphosphate + UDP-glucose (R00289, EC 2.7.7.9). Catalysed by UTP--glucose-1-phosphate uridylyltransferase: galF (KFZ74_07480), galU (KFZ74_09815).

UDP-Gal biosynthesis, Gal => UDP-Gal (module M00554, complete in this genome)
1) alpha-D-Galactose => alpha-D-Galactose 1-phosphate. ATP + alpha-D-Galactose <=> ADP + alpha-D-Galactose 1-phosphate (R01092, EC 2.7.1.6). Catalysed by galactokinase: galK (KFZ74_14015).
2) alpha-D-Galactose 1-phosphate => UDP-alpha-D-galactose. UDP-glucose + alpha-D-Galactose 1-phosphate <=> D-Glucose 1-phosphate + UDP-alpha-D-galactose (R00955, EC 2.7.7.12). Catalysed by UDPglucose--hexose-1-phosphate uridylyltransferase: galT (KFZ74_14010).

GDP-Man biosynthesis, Fru-6P => GDP-Man (module M01000, complete in this genome)
1) D-Fructose 6-phosphate <=> D-Mannose 6-phosphate. D-Mannose 6-phosphate <=> D-Fructose 6-phosphate (R00772, EC 5.3.1.8). Catalysed by mannose-6-phosphate isomerase: manA (KFZ74_11150).
2) D-Mannose 6-phosphate <=> D-Mannose 1-phosphate (R01818, EC 5.4.2.8). Catalysed by phosphomannomutase: cpsG (KFZ74_07495).
3) D-Mannose 1-phosphate => GDP-mannose. Reaction R00885.

GDP-DDmanHep biosynthesis, sedoheptulose-7P => GDP-DDmanHep (module M01028, partly present)
1) Sedoheptulose 7-phosphate <=> D-glycero-alpha-D-manno-Heptose 7-phosphate (R09769, EC 5.3.1.28). Catalysed by D-sedoheptulose 7-phosphate isomerase: lpcA.
2) D-glycero-alpha-D-manno-Heptose 7-phosphate => D-glycero-alpha-D-manno-Heptose 1,7-bisphosphate. Reaction R09770.
3) D-glycero-alpha-D-manno-Heptose 1,7-bisphosphate => D-glycero-alpha-D-manno-Heptose 1-phosphate. D-glycero-alpha-D-manno-Heptose 1,7-bisphosphate + H2O <=> D-glycero-alpha-D-manno-Heptose 1-phosphate + Orthophosphate (R09771, EC 3.1.3.83). Catalysed by D-glycero-D-manno-heptose 1,7-bisphosphate phosphatase: gmhB.
4) D-glycero-alpha-D-manno-Heptose 1-phosphate => GDP-D-glycero-alpha-D-manno-heptose. Reaction R09772.

Further reactions
- GDP-mannose => GDP-4-dehydro-6-deoxy-D-mannose. GDP-mannose <=> GDP-4-dehydro-6-deoxy-D-mannose + H2O (R00888, EC 4.2.1.47). Catalysed by GDPmannose 4,6-dehydratase: gmd (KFZ74_07530).
- 1,6-Anhydro-N-acetyl-beta-muramate => N-Acetylmuramic acid 6-phosphate. ATP + 1,6-Anhydro-N-acetyl-beta-muramate + H2O <=> ADP + N-Acetylmuramic acid 6-phosphate (R12755, EC 2.7.1.170). Catalysed by anhydro-N-acetylmuramic acid kinase: anmK (KFZ74_11350).
- dTDP-4-oxo-6-deoxy-D-glucose => dTDP-4-amino-4,6-dideoxy-D-galactose. dTDP-4-amino-4,6-dideoxy-D-galactose + 2-Oxoglutarate <=> dTDP-4-oxo-6-deoxy-D-glucose + L-Glutamate (R04438, EC 2.6.1.59). Catalysed by dTDP-4-amino-4,6-dideoxygalactose transaminase: rffA (KFZ74_18870).
- UDP-N-acetyl-alpha-D-glucosamine <=> UDP-N-acetyl-D-mannosamine (R00420, EC 5.1.3.14). Catalysed by UDP-N-acetylglucosamine 2-epimerase (non-hydrolysing): wecB (KFZ74_18895).
- UDP-glucose <=> UDP-alpha-D-galactose (R00291, EC 5.1.3.2). Catalysed by UDP-glucose 4-epimerase: galE (KFZ74_07485).
- UDP-L-Ara4O => UDP-L-Ara4N. UDP-L-Ara4O + L-Glutamate <=> UDP-L-Ara4N + 2-Oxoglutarate (R07659, EC 2.6.1.87). Catalysed by UDP-4-amino-4-deoxy-L-arabinose-oxoglutarate aminotransferase: arnB (KFZ74_21840).
- D-Glucose 1-phosphate => ADP-glucose. ATP + D-Glucose 1-phosphate <=> Diphosphate + ADP-glucose (R00948, EC 2.7.7.27). Catalysed by glucose-1-phosphate adenylyltransferase: glgC (KFZ74_18305).
- alpha-D-Glucose 6-phosphate <=> D-Fructose 6-phosphate (R13199, EC 5.3.1.9). Catalysed by glucose-6-phosphate isomerase: pgi (KFZ74_18345).
- D-Fructose => D-Fructose 6-phosphate. ATP + D-Fructose <=> ADP + D-Fructose 6-phosphate (R00760, EC 2.7.1.4). Catalysed by fructokinase: mak (KFZ74_15485), KFZ74_21485.

Modules complete in this genome
- CMP-KDO biosynthesis, ribulose-5P => CMP-KDO (M00063)
- ADP-LDmanHep biosynthesis, sedoheptulose-7P => ADP-LDmanHep (M00064)
- UDP-Glc biosynthesis, Glc => UDP-Glc (M00549)
- Und-P-alpha-L-Ara4N biosynthesis, UDP-Glc => UDP-L-Ara4FN => Und-P-alpha-L-Ara4N (M00761)
- UDP-Gal biosynthesis, Gal => UDP-Gal (M00554)
- dTDP-L-Rha biosynthesis, Glc-1P => dTDP-L-Rha (M00793)
- UDP-GlcNAc biosynthesis, prokaryotes, Fru-6P => UDP-GlcNAc (M00909)
- UDP-MurNAc biosynthesis, Fru-6P => UDP-MurNAc (M00995)
- UDP-ManNAcA biosynthesis, UDP-GlcNAc => UDP-ManNAcA (M01014)
- dTDP-D-Fuc4NAc biosynthesis, Glc-1P => dTDP-D-Fuc4NAc (M01025)
- GDP-Man biosynthesis, Fru-6P => GDP-Man (M01000)
- GDP-6-deoxy-Tal biosynthesis, GDP-Man => GDP-6-deoxy-Tal (M01019)
